KBase model GCF_000213805.1, a genome-scale metabolic model of Pseudomonas fulva 12-X: subsystems with one or two reactions
The model file names no subsystems; reactions are grouped by the subsystem or pathway that their identifiers have in BiGG, VMH, KEGG or MetaCyc, so a group may be only a fragment of its pathway.

Biosynthesis of siderophore group nonribosomal peptides
- H2O + Isochorismate -> Pyruvate + 2,3-Dihydroxy-2,3-dihydrobenzoate in the cytosol. Isochorismate pyruvate-hydrolase (EC 3.3.2.1), encoded by PSEFU_RS06595 and PSEFU_RS13315 and PSEFU_RS08295.

Cysteine Metabolism
- H2O + ATP + GTP + Sulfate <-> Phosphate + PPi + GDP + H+ + APS in the cytosol. Sulfate adenyltransferase, encoded by PSEFU_RS18290 and PSEFU_RS18295.
- H2S2O3 + O-Acetyl-L-serine + trdrd -> Acetate + H+ + Sulfite + L-Cysteine + trdox in the cytosol. O3-acetyl-L-serine:thiosulfate 2-amino-2-carboxyethyltransferase (reducing, L-cysteine-forming) (EC 2.5.1.47, 2.5.1.49), encoded by PSEFU_RS09545.

superpathway of (Kdo)2-lipid A biosynthesis
- D-Arabinose5-phosphate <-> D-Ribulose5-phosphate in the cytosol. D-arabinose-5-phosphate aldose-ketose-isomerase (EC 5.3.1.13), encoded by PSEFU_RS18370.

(aminomethyl)phosphonate degradation
- H2O + PPi -> 2 Phosphate + H+ in the cytosol. diphosphate phosphohydrolase (EC 3.6.1.1), encoded by PSEFU_RS03755.

Lipid A-core biosynthesis (E. coli K-12)
- 3 H+ + kdo2-lipid a + ADP-L-glycero-D-manno-heptose <-> ADP + heptosyl-kdo2-lipidA in the cytosol. heptosyltransferase I (LPS core synthesis) (EC 2.4.-.-), encoded by PSEFU_RS20985.
- ADP-L-glycero-D-manno-heptose + heptosyl-kdo2-lipidA <-> ADP + heptosyl-heptosyl-kdo2-lipidA in the cytosol. heptosyltransferase II (LPS core synthesis) (EC 2.-.-.-), encoded by PSEFU_RS20990.

Transport, Vacuolar
- H2O [cytosol] -> H2O [extracellular space]. H2Ot5, no gene assigned.
- L-Lysine [cytosol] + H+ [extracellular space] <-> L-Lysine [extracellular space] + H+ [cytosol]. L-lysine transport out via proton antiport reversible, encoded by PSEFU_RS11050.

Inositol phosphate metabolism
- H2O + Inositol 1-phosphate -> Phosphate + L-Inositol in the cytosol. 1D-myo-Inositol 1-phosphate phosphohydrolase (EC 3.1.3.25), encoded by PSEFU_RS16555 and PSEFU_RS14750.
- H2O + Inositol 4-phosphate -> Phosphate + L-Inositol in the cytosol. 1D-myo-Inositol 4-phosphate phosphohydrolase (EC 3.1.3.25), encoded by PSEFU_RS16555 and PSEFU_RS14750.

Purine and Pyrimidine Biosynthesis
- S-Dihydroorotate + Menaquinone 8 -> Orotate + Menaquinol 8 in the cytosol. dihydroorotic acid (menaquinone-8) (EC 1.3.3.1), encoded by PSEFU_RS09275.

Methane metabolism
- H2O + D-fructose-1,6-bisphosphate -> Phosphate + D-fructose-6-phosphate in the cytosol. D-Fructose-1,6-bisphosphate 1-phosphohydrolase (EC 3.1.3.11), encoded by PSEFU_RS19410.
- D-fructose-1,6-bisphosphate <-> Glycerone-phosphate + Glyceraldehyde3-phosphate in the cytosol. D-fructose-1,6-bisphosphate D-glyceraldehyde-3-phosphate-lyase (glycerone-phosphate-forming) (EC 4.1.2.13), encoded by PSEFU_RS01755.

poly(ribitol phosphate) wall teichoic acid biosynthesis I (B. subtilis)
- UDP-N-acetyl-D-mannosamine + Undecaprenyl diphospho N-acetyl-glucosamine <-> UDP + N-Acetyl-beta-D-mannosaminyl-1,4-N-acetyl-D- glucosaminyldiphosphoundecaprenol in the cytosol. UDP-N-acetyl-D-mannosamine:N-acetyl-beta-D-glucosaminyldiphosphoundecaprenol beta-1,4-N-acetylmannosaminyltransferase (EC 2.4.1.187), encoded by PSEFU_RS08455.

Cyanoamino acid metabolism
- L-Glutamate + L-3-Cyanoalanine <-> H2O + gamma-Glutamyl-beta-cyanoalanine in the cytosol. (5-Glutamyl)-peptide:amino-acid 5-glutamyltransferase (EC 2.3.2.2), encoded by PSEFU_RS03995 and PSEFU_RS21965 and PSEFU_RS00825.

Vitamin B12 metabolism
- 0.5 O2 + H+ + Precorrin 3A <-> Precorrin 3B in the cytosol. Precorrin 3A + Oxygen <=> Precorrin 3B, encoded by PSEFU_RS00285.

Transport, Outer Membrane Porin
- Nicotinamide ribonucleotide [extracellular space] <-> Nicotinamide ribonucleotide [cytosol]. NMN permease, encoded by PSEFU_RS12930 and PSEFU_RS08155.
- K+ [extracellular space] <-> K+ [cytosol]. Potassium uptake (EC 1.A.1.-.-), encoded by PSEFU_RS14680 and PSEFU_RS02405.

glycerol degradation I
- Glycerol [cytosol] <-> Glycerol [extracellular space]. glycerol transport in/out via diffusion reversible, encoded by PSEFU_RS16130.

Butirosin and neomycin biosynthesis
- NADH + FMN + 2 H+ -> NAD + FMNH2 in the cytosol. FMNH2:NAD+ oxidoreductase (EC 1.5.1.-, 1.5.1.29, 1.5.1.39), encoded by PSEFU_RS20680.

catechol degradation to beta-ketoadipate
- Muconolactone <-> H+ + cis,cis-Muconate in the cytosol. 2,5-Dihydro-5-oxofuran-2-acetate lyase (decyclizing) (EC 5.5.1.1), encoded by PSEFU_RS10145.
- Muconolactone <-> 3-oxoadipate-enol-lactone in the cytosol. 5-oxo-2,5-dihydrofuran-2-acetate delta3-delat2-isomerase (EC 5.3.3.4), encoded by PSEFU_RS10150.

superpathway of phospholipid biosynthesis I (bacteria)
- Glycerol-3-phosphate + strcoa -> CoA + 1-octadecanoyl-sn-glycerol 3-phosphate in the cytosol. acyl-CoA:sn-glycerol-3-phosphate 1-O-acyltransferase (EC 2.3.1.15), encoded by PSEFU_RS17590 or (PSEFU_RS19815 and PSEFU_RS13630).

Carbon fixation in photosynthetic organisms
- Sedoheptulose 1,7-bisphosphate <-> Glycerone-phosphate + D-Erythrose4-phosphate in the cytosol. Sedoheptulose 1,7-bisphosphate D-glyceraldehyde-3-phosphate-lyase (EC 4.1.2.-, 4.1.2.13), encoded by PSEFU_RS01755.
- D-fructose-6-phosphate + Glyceraldehyde3-phosphate <-> D-Xylulose5-phosphate + D-Erythrose4-phosphate in the cytosol. D-Fructose 6-phosphate:D-glyceraldehyde-3-phosphate glycolaldehyde transferase (EC 2.2.1.1), encoded by PSEFU_RS01730 or PSEFU_RS18795 or PSEFU_RS18800.

Peptidoglycan Metabolism
- ATP + NH3 + Undecaprenyl-diphospho-N-acetylmuramoyl-(N-acetylglucosamine)-L-alanyl-D-glutamyl-L-lysyl-D-alanyl-D-alanine -> ADP + Phosphate + H+ + Undecaprenyl-diphospho-N-acetylmuramoyl-(N-acetylglucosamine)-L-alanyl-D-glutaminyl-L-lysyl-D-alanyl-D-alanine in the cytosol. Undecaprenyl-diphospho-N-acetylmuramoyl-(N-acetylglucosamine)- (EC 6.3.1.2), encoded by PSEFU_RS19505.

Tyrosine metabolism
- 5-Carboxymethyl-2-hydroxymuconate <-> 5-Carboxy-2-oxohept-3-enedioate in the cytosol. 5-Carboxymethyl-2-hydroxymuconate delta2,delta4-2-oxo,delta3-isomerase (EC 5.3.3.10), encoded by PSEFU_RS05145.
- H+ + L-Tyrosine -> CO2 + Tyramine in the cytosol. L-tyrosine carboxy-lyase (tyramine-forming) (EC 4.1.1.25, 4.1.1.28), encoded by PSEFU_RS12155.

superoxide radicals degradation
- 2 H+ + 2 O2- -> O2 + H2O2 in the cytosol. Superoxide:superoxide oxidoreductase (EC 1.15.1.1), encoded by PSEFU_RS18420 or PSEFU_RS05925 or PSEFU_RS09690.

Tryptophan metabolism
- L-Tryptophan + H+ -> CO2 + Tryptamine in the cytosol. L-Tryptophan decarboxy-lyase (EC 4.1.1.105, 4.1.1.28), encoded by PSEFU_RS12155.
- H+ + Indolepyruvate -> CO2 + Indoleacetaldehyde in the cytosol. 3-(indol-3-yl)pyruvate carboxy-lyase [(2-indol-3-yl)acetaldehyde-forming] (EC 4.1.1.43, 4.1.1.74), encoded by PSEFU_RS12155.

superpathway of chorismate metabolism
- H2O + GTP -> Formate + H+ + 7,8-Dihydroneopterin 3'-triphosphate in the cytosol. GTP 7,8-8,9-dihydrolase (EC 3.5.4.16), encoded by (PSEFU_RS06780 and PSEFU_RS10270) or PSEFU_RS00505.
- 1-4-Dihydroxy-2-naphthoate + Farnesylfarnesylgeraniol -> CO2 + PPi + 2-Demethylmenaquinol 8 in the cytosol. 1,4-dihydroxy-2-naphthoate octaprenyltransferase (EC 2.5.1.74), no gene assigned.

choline-O-sulfate degradation
- H2O + Choline sulfate -> Sulfate + H+ + Choline in the cytosol. Choline sulfate sulfohydrolase (EC 3.1.6.6), encoded by PSEFU_RS00660.

TCA cycle VII (acetate-producers)
- L-Malate + Ubiquinone-8 -> Oxaloacetate + Ubiquinol-8 in the cytosol. FAD-dependent malate dehydrogenase (EC 1.1.5.4, 1.1.99.16), encoded by PSEFU_RS17005 and PSEFU_RS10480.

Alternate Carbon Metabolism
- Acetyl-CoA + Maltose -> CoA + Acetyl-maltose in the cytosol. Acetyl-CoA:maltose O-acetyltransferase (EC 2.3.1.79), encoded by PSEFU_RS20690.
- Maltose + Maltohexaose <-> D-Glucose + Maltoheptaose in the cytosol. Amylomaltase (maltohexaose) (EC 2.4.1.25), encoded by PSEFU_RS13935.

Oxidoreduction of electron transfer metabolites
- NADH [cytosol] + 4.5 H+ [cytosol] + Ubiquinone-8 [cytosol] <-> NAD [cytosol] + 3.5 H+ [extracellular space] + Ubiquinol-8 [cytosol]. NADH dehydrogenase (ubiquinone-8 & 3.5 protons) (EC 1.6.5.3), encoded by PSEFU_RS11455 and PSEFU_RS11475 and PSEFU_RS11490 and PSEFU_RS11485 and PSEFU_RS11445 and PSEFU_RS11480 and PSEFU_RS11495 and PSEFU_RS11440 and PSEFU_RS11465 and PSEFU_RS11460 and PSEFU_RS11435 and PSEFU_RS11470 and PSEFU_RS11450.

rubber biosynthesis
- Isopentenyldiphosphate + Farnesyldiphosphate -> PPi + H+ + trans,trans,cis-Geranylgeranyl diphosphate in the cytosol. Farnesyl diphosphate:Isopentenyl diphosphate farnesyl cistransferase (EC 2.5.1.-), encoded by PSEFU_RS17155.

Alanine and Aspartate Metabolism
- H2O + FAD + H+ + D-Alanine <-> NH3 + Pyruvate + FADH2 in the cytosol. D-Amino acid dehydrogenase (EC 1.4.99.1), encoded by PSEFU_RS03570.

ATP biosynthesis
- ADP [cytosol] + Phosphate [cytosol] + 4 H+ [extracellular space] <-> H2O [cytosol] + ATP [cytosol] + 3 H+ [cytosol]. F(1)-ATPase (EC 3.6.3.14, 7.1.2.2), encoded by PSEFU_RS22410 and PSEFU_RS22420 and PSEFU_RS22415 and PSEFU_RS22405 and PSEFU_RS22400.

adenosylcobalamin biosynthesis II (aerobic)
- S-Adenosyl-L-methionine + UroporphyrinogenIII <-> S-Adenosyl-homocysteine + H+ + Precorrin 1 in the cytosol. S-adenosyl-L-methionine:uroporphyrinogen-III C-methyltransferase (EC 2.1.1.107), encoded by PSEFU_RS16800 and PSEFU_RS11610.
- S-Adenosyl-L-methionine + Precorrin 1 <-> S-Adenosyl-homocysteine + Precorrin 2 in the cytosol. S-adenosyl-L-methionine:precorrin-1 C-methyltransferase (EC 2.1.1.107), encoded by PSEFU_RS16800 and PSEFU_RS11610.

D-Alanine metabolism
- L-Alanine <-> D-Alanine in the cytosol. alanine racemase (EC 5.1.1.1), encoded by PSEFU_RS03580.
- ATP + 2 D-Alanine -> ADP + Phosphate + H+ + Ala-Ala in the cytosol. D-AlanineD-Alanine ligase (ADP-forming) (EC 6.3.2.4), no gene assigned.

Butanoate metabolism
- ATP + CoA + Acetoacetate -> PPi + AMP + H+ + Acetoacetyl-CoA in the cytosol. Acetoacetate:CoA ligase (AMP-forming) (EC 6.2.1.16), encoded by PSEFU_RS12185 or (PSEFU_RS07910 and PSEFU_RS06475 and PSEFU_RS07915).

superpathway of methylglyoxal degradation
- D-Lactate + Ubiquinone-8 -> Pyruvate + Ubiquinol-8 in the cytosol. D-lactate dehydrogenase (EC 1.1.-.-, 1.1.2.4, 1.1.5.-), encoded by PSEFU_RS18080.

aerobic respiration I (cytochrome c)
- NADH + H+ + Ubiquinone-8 -> NAD + Ubiquinol-8 in the cytosol. dihydronicotinamide adenine dinucleotide-coenzyme Q reductase (EC 1.6.5.2, 1.6.5.3, 1.6.5.9), encoded by PSEFU_RS19000 or PSEFU_RS12225.
- Succinate + Ubiquinone-8 <-> Fumarate + Ubiquinol-8 in the cytosol. fumarate reductase complex (i.e. FRD, involved in anaerobic respiration, repressed in aerobic respiration) (EC 1.3.5.1, 1.3.99.1), encoded by PSEFU_RS12405 or (PSEFU_RS12415 and PSEFU_RS12410) or (PSEFU_RS12400 and PSEFU_RS12405).

Synthesis and degradation of ketone bodies
- NAD + (R)-3-Hydroxybutanoate <-> NADH + H+ + Acetoacetate in the cytosol. (R)-3-Hydroxybutanoate:NAD+ oxidoreductase (EC 1.1.1.30), encoded by PSEFU_RS12180.
- HMG-CoA <-> Acetyl-CoA + Acetoacetate in the cytosol. (S)-3-hydroxy-3-methylglutaryl-CoA acetoacetate-lyase (acetyl-CoA-forming) (EC 4.1.3.4), encoded by PSEFU_RS08620 and PSEFU_RS13200.

Selenocompound metabolism
- H2O + ATP + Selenide <-> Phosphate + AMP + 2 H+ + Selenophosphate in the cytosol. ATP:selenide, water phosphotransferase (EC 2.7.9.3), encoded by PSEFU_RS07945 and PSEFU_RS01120.

L-methionine salvage from L-homocysteine
- Homocysteine + S-Methyl-L-methionine <-> 2 L-Methionine + H+ in the cytosol. S-methylmethionine homocysteine transmethylase (EC 2.1.1.10), encoded by PSEFU_RS22040.

long-chain fatty acid activation
- ATP + CoA + ocdca -> PPi + AMP + H+ + strcoa in the cytosol. acyl-coenzyme A ligase (EC 6.2.1.3), encoded by PSEFU_RS07910 and PSEFU_RS06475 and PSEFU_RS07915.
- ATP + CoA + Myristic acid -> PPi + AMP + H+ + Myristoyl-CoA in the cytosol. acyl-coenzyme A ligase (EC 6.2.1.3), encoded by PSEFU_RS07910 and PSEFU_RS06475 and PSEFU_RS07915.

L-valine degradation I
- FADH2 + Methacrylyl-CoA -> FAD + H+ + Isobutyryl-CoA in the cytosol. isobutyryl-CoA dehydrogenase (EC 1.3.8.-), encoded by PSEFU_RS13250.

Valine, leucine, and isoleucine metabolism
- NAD + 3-Hydroxyisobutyrate <-> NADH + H+ + 3-Oxo-2-methylpropanoate in the cytosol. 3-Hydroxy-2-methylpropanoate:NAD+ oxidoreductase (EC 1.1.1.31), encoded by PSEFU_RS05385 or (PSEFU_RS06550 and PSEFU_RS21210 and PSEFU_RS14545).
- NAD + 2-Isopropylmalate -> NADH + CO2 + 4MOP in the cytosol. 3-isopropylmalate dehydrogenase, no gene assigned.

Carbon fixation pathways in prokaryotes
- Fumarate + FADH2 -> FAD + Succinate + H+ in the cytosol. Succinate:(acceptor) oxidoreductase (EC 1.3.99.1), encoded by PSEFU_RS12415 or PSEFU_RS12410 or (PSEFU_RS12400 and PSEFU_RS12405).

superpathway of cytosolic glycolysis (plants), pyruvate dehydrogenase and TCA cycle
- NAD + CoA + 2-Oxoglutarate <-> NADH + CO2 + Succinyl-CoA in the cytosol. 2-Oxoglutarate dehydrogenase complex (EC 1.2.1.M9, 1.2.4.2, 1.8.1.4), encoded by PSEFU_RS12395 or PSEFU_RS12385 or PSEFU_RS12390.

Channel-type facilitator
- H+ [extracellular space] + K+ [cytosol] <-> H+ [cytosol] + K+ [extracellular space]. potassium transport out via proton antiport (EC 2.A.37.-.-), encoded by PSEFU_RS09965 or PSEFU_RS00210.

trehalose biosynthesis I
- UDP-glucose + D-glucose-6-phosphate <-> UDP + Trehalose 6-phosphate in the cytosol. UDPglucose:D-glucose-6-phosphate 1-alpha-D-glucosyltransferase (EC 2.4.1.15), encoded by PSEFU_RS13300.

Nucleotide Metabolism
- AMP + Triphosphate <-> ADP + PPi in the cytosol. adenylate kinase (Inorganic triphosphate), encoded by PSEFU_RS05875.

arsenic detoxification (mammals)
- Arsenite [cytosol] <-> Arsenite [extracellular space]. arsenite transporter via uniport, encoded by PSEFU_RS06345.

superpathway of histidine, purine, and pyrimidine biosynthesis
- S-Dihydroorotate + Ubiquinone-8 -> Orotate + Ubiquinol-8 in the cytosol. (S)-dihydroorotate:quinone oxidoreductase (EC 1.3.3.1, 1.3.5.2), encoded by PSEFU_RS09275.

Respiration
- NADP + H+ + Reducedferredoxin <-> NADPH + Oxidizedferredoxin in the cytosol. Ferredoxin:NADP+ oxidoreductase (EC 1.18.1.2), encoded by PSEFU_RS06725 and PSEFU_RS19910.

superpathway of purine nucleotides de novo biosynthesis II
- ATP + Formate + GAR -> ADP + Phosphate + H+ + N-Formyl-GAR in the cytosol. glycinamide ribonucleotide transformylase (EC 2.1.2.-), encoded by PSEFU_RS05235.

pentose phosphate pathway (oxidative branch) I
- NADP + D-glucose-6-phosphate <-> NADPH + H+ + 6-phospho-D-glucono-1-5-lactone in the cytosol. D-glucose-6-phosphate:NADP+ 1-oxidoreductase (EC 1.1.1.363, 1.1.1.49), encoded by PSEFU_RS22325 and PSEFU_RS10335.

Fatty acid activation
- ATP + CoA + octadecenoate -> PPi + AMP + Octadecenoyl-CoA in the cytosol. fatty-acid--CoA ligase (octadecenoate), encoded by PSEFU_RS07910 and PSEFU_RS06475 and PSEFU_RS07915.

Lipids
- 12 NADPH + Acetyl-CoA + 17 H+ + 6 Malonyl-CoA -> 5 H2O + 12 NADP + 7 CoA + 6 CO2 + Myristic acid in the cytosol. b-ketoacyl synthetase (n-C14:0), no gene assigned.

Fatty acid synthesis
- 15 NADPH + Acetyl-CoA + 22 H+ + 8 Malonyl-CoA -> 7 H2O + 15 NADP + 9 CoA + 8 CO2 + octadecenoate in the cytosol. b-ketoacyl synthetase (n-C18:1), no gene assigned.

L-lysine biosynthesis I
- Pyruvate + L-Aspartate4-semialdehyde -> 2 H2O + H+ + Dihydrodipicolinate in the cytosol. L-Aspartate-4-semialdehyde hydro-lyase (adding pyruvate and cyclizing) (EC 4.2.1.52), no gene assigned.

Teichoic acid biosynthesis
- Isopentenyldiphosphate + all-trans-Hexaprenyl diphosphate -> PPi + H+ + all-trans-Heptaprenyl diphosphate in the cytosol. trans-hexaprenyltranstransferase (EC 2.5.1.-, 2.5.1.30), no gene assigned.

Threonine and Lysine Metabolism
- NADPH + NH3 + 2 H+ + tetrahydrodipicolinate -> NADP + meso-2,6-Diaminopimelate in the cytosol. diaminopimelate dehydrogenase, no gene assigned.